Vitamin B2 metabolism in Staphylococcus aureus subsp aureus JH1
Subsystem of AGORA2 Staphylococcus aureus subsp aureus JH1, a genome-scale metabolic model of Staphylococcus aureus subsp aureus JH1, version 2.01. It holds 14 reactions and 13 genes.

- D-ribulose 5-phosphate(2-) → 3,4-dihydroxy-2-butanone 4-phosphate + Formate + H+ in the cytosol. 3,4-Dihydroxy-2-butanone-4-phosphate synthase (EC 4.1.99.12), encoded by 359787.11.1900_6.peg. MetaNetX MNXR26412.
- 4-(1-D-Ribitylamino)-5-aminouracil + 3,4-dihydroxy-2-butanone 4-phosphate → 6,7-Dimethyl-8-(1-D-ribityl)lumazine + 2 H2O + phosphate in the cytosol. riboflavin synthase (EC 2.5.1.9), encoded by 359787.11.1899_8.peg. MetaNetX MNXR82301.
- 2 6,7-Dimethyl-8-(1-D-ribityl)lumazine → 4-(1-D-Ribitylamino)-5-aminouracil + Riboflavin in the cytosol. riboflavin synthase (EC 2.5.1.9), encoded by 359787.11.1901_10.peg. MetaNetX MNXR84099.
- ATP + Riboflavin → ADP + FMN + H+ in the cytosol. Riboflavin Kinase (EC 2.7.1.26), encoded by 359787.11.1392_17_19.peg. KEGG R00549; MetaNetX MNXR103429.
- ATP + FMN + H+ → FAD + Diphosphate in the cytosol. FMN Adenylyltransferase (EC 2.7.7.2), encoded by 359787.11.1392_17_19.peg. Rhea 17240; KEGG R00161; MetaNetX MNXR95501.
- FMN + H+ + NADH → Reduced FMN + NAD+ in the cytosol. FMN reductase (EC 1.5.1.29), encoded by SAURJH1_RS02015. MetaNetX MNXR69003.
- 2,5-Diamino-6-(ribosylamino)-4-(3H)-pyrimidinone 5-phosphate + H2O + H+ → 5-Amino-6-(5-phosphoribosylamino)uracil + Ammonium in the cytosol. diaminohydroxyphosphoribosylaminopryrimidine deaminase (25drapp) (EC 3.5.4.26), encoded by 359787.11.1902_2_5.peg.
- 5-Amino-6-(5-phosphoribosylamino)uracil + H+ + NADPH → 5-Amino-6-(5-phosphoribitylamino)uracil + NADP+ in the cytosol. 5-amino-6-(5-phosphoribosylamino)uracil reductase (EC 1.1.1.193), encoded by 359787.11.1902_2_5.peg. MetaNetX MNXR745.
- 5-Amino-6-(5-phosphoribitylamino)uracil + H2O → 4-(1-D-Ribitylamino)-5-aminouracil + phosphate in the cytosol. pyrimidine phosphatase (EC 3.1.3.-), encoded by 359787.11.1023.peg. MetaNetX MNXR4352.
- 4 Fe2+ + 4 H+ + O2 → 4 Fe3+ + 2 H2O in the cytosol. Ferroxidase (EC 1.16.3.1), encoded by SAURJH1_RS11810. MetaNetX MNXR2250.
- GTP + 3 H2O → 2,5-Diamino-6-hydroxy-4-(5-phosphoribosylamino)-pyrimidine + Formate + 2 H+ + Diphosphate in the cytosol. GTP cyclohydrolase II (EC 3.5.4.25), encoded by 359787.11.1900_6.peg. MetaNetX MNXR2835.
- 2,5-Diamino-6-hydroxy-4-(5-phosphoribosylamino)-pyrimidine + H2O + H+ → 5-Amino-6-(5-phosphoribosylamino)uracil + Ammonium in the cytosol. diaminohydroxyphosphoribosylaminopyrimidine deaminase (EC 3.5.4.26), encoded by SAURJH1_RS09735 and SAURJH1_RS09735. MetaNetX MNXR82287.
- ATP + GTP → AMP + Guanosine 3-diphosphate 5-triphosphate + H+ in the cytosol. GTP diphosphokinase (EC 2.7.6.5), encoded by SAURJH1_RS09015 or (SAURJH1_RS05350 or SAURJH1_RS13790). MetaNetX MNXR69192.
- H2O + NMN → phosphate + N-Ribosylnicotinamide in the cytosol. 5-Nucleotidase (dTMP) (EC 3.1.3.35, 3.1.3.5, 3.1.3.89), encoded by SAURJH1_RS00125. MetaNetX MNXR15016.

Genes: 359787.11.1902_2_5.peg, 359787.11.1900_6.peg, SAURJH1_RS09735, SAURJH1_RS11810, 359787.11.1392_17_19.peg, SAURJH1_RS02015, SAURJH1_RS09015, SAURJH1_RS05350, SAURJH1_RS13790, SAURJH1_RS00125, 359787.11.1023.peg, 359787.11.1899_8.peg, 359787.11.1901_10.peg